Zeatin biosynthesis in Hydrogenobaculum sp. SN
Subsystem of Path2Models BMID000000140431, a genome-scale metabolic model of Hydrogenobaculum sp. SN. It holds 1 reaction and 1 gene.
The model assigns no subsystems; reactions are grouped by the KEGG pathway of their KEGG reaction, so a group may be only a fragment of its pathway. Arrows are two-way because the pipeline did not curate directions.

- Dimethylallyl diphosphate + polynucleotide ⇌ diphosphate(3-) + tRNA containing 6-isopentenyladenosine in the intracellular. delta2-isopentenyl-diphosphate:tRNA isopentenyltransferase (EC 2.5.1.75, 2.5.1.8), encoded by HydSN_0126.